META-1 (Salb-GEM): factor 430 biosynthesis
Organism: Streptomyces albus J1074
4 reactions and 3 genes.

reaction | equation | compartment | EC | gene rule | PMID
Ni-sirohydrochlorin a,c-diamide synthase | 2 ATP + Ni-sirohydrochlorin + 2 L-glutamine + 2 H2O → 2 ADP + Ni-sirohydrochlorin a,c-diamide + 2 L-glutamate + 2 H+ + 2 phosphate | system | 6.3.5.12 | AGI91290.1 | -
uroporphyrinogen-III C-methyltransferase;uroporphyrin-III (C2)-methyltransferase;S-adenosyl-L-methionine:uroporphyrinogen-III C-methyltransferase;uroporphyrinogen-III (C2)-methyltransferase | S-Adenosyl-L-methionine + uroporphyrinogen-III → S-adenosyl-L-homocysteine + precorrin-1 + H+ | system | - | AGI89872.1 or AGI91611.1 | -
uroporphyrinogen-III (C7)-methyltransferase;uroporphyrin-III (C7)-methyltransferase;precorrin-1 C-methyltransferase;S-adenosyl-L-methionine:precorrin-1 C-methyltransferase | precorrin-1 + S-Adenosyl-L-methionine → S-adenosyl-L-homocysteine + precorrin-2 | system | - | AGI89872.1 or AGI91611.1 | -
precorrin-2 dehydrogenase | precorrin-2 + NAD+ → NADH + 2 H+ + sirohydrochlorin | system | 1.3.1.76 | AGI89872.1 or AGI91611.1 | -